One subsystem of 490.6 (emmamglass/PATHGENN), a genome-scale metabolic model of Neisseria sicca: 19 reactions and 26 genes.
The model file names no subsystems; reactions are grouped by the subsystem or pathway that their identifiers have in BiGG, VMH, KEGG or MetaCyc, so a group may be only a fragment of its pathway.
Gene identifiers with a prefix, such as nsi:A6J88_07615, appear to be sequence matches in KEGG and can belong to other species.

reaction | equation | compartment | EC | gene rule | PMID
Aspartate Kinase | ATP + L-Aspartate ⇌ ADP + 4-Phospho-L-aspartate | cytosol | 2.7.2.4 | nsi:A6J88_07615 | -
Aspartate-Semialdehyde Dehydrogenase | 4-Phospho-L-aspartate + NADPH + H+ ⇌ L-Aspartate4-semialdehyde + NADP + Phosphate | cytosol | 1.2.1.11 | kci:CKCE_0405 or nsi:A6J88_01245 | -
Homoserine Dehydrogenase | NAD + L-Homoserine ⇌ NADH + H+ + L-Aspartate4-semialdehyde | cytosol | 1.1.1.3 | nsi:A6J88_11890 | -
Homoserine Dehydrogenase | NADP + L-Homoserine ⇌ NADPH + H+ + L-Aspartate4-semialdehyde | cytosol | 1.1.1.3 | nsi:A6J88_11890 | -
D-Glycerate Dehydrogenase | NAD + Glycerate ⇌ Hydroxypyruvate + NADH + H+ | cytosol | 1.1.1.26, 1.1.1.29, 1.1.1.81 | nsi:A6J88_03185 | -
3Php Transaminase | phosphoserine + 2-Oxoglutarate ⇌ 3-Phosphonooxypyruvate + L-Glutamate | cytosol | 2.6.1.52 | nsi:A6J88_12845 | -
L-O-Phosphoserine phosphohydrolase | H2O + phosphoserine → Phosphate + L-Serine | cytosol | 3.1.3.3 | nsi:A6J88_06400 or apo:Arcpr_1465 | -
Tryptophan Synthase | L-Serine + Indoleglycerol phosphate ⇌ H2O + L-Tryptophan + Glyceraldehyde3-phosphate | cytosol | 4.2.1.20 | nsi:A6J88_07065 or nsi:A6J88_13665 | -
L-Serine Ammonia-Lyase | L-Serine → NH3 + Pyruvate | cytosol | 4.2.1.13, 4.3.1.17, 4.3.1.19 | nsi:A6J88_02375 or nsi:A6J88_09245 | -
5,10-Methylenetetrahydrofolate:glycine hydroxymethyltransferase | L-Serine + Tetrahydrofolate ⇌ H2O + Glycine + 5-10-Methylenetetrahydrofolate | cytosol | 2.1.2.1 | rgl:CS053_14505 or nsi:A6J88_11870 | -
Glycine-Cleavage Complex (Lipoylprotein), Mitochondrial | Glycine + H+ + Lipoylprotein ⇌ CO2 + S-Aminomethyldihydrolipoylprotein | cytosol | 1.4.4.2 | nsi:A6J88_06490 | -
S-Aminomethyldihydrolipoylprotein:(6S)-Tetrahydrofolate Aminomethyltransferase (Ammonia-Forming) | S-Aminomethyldihydrolipoylprotein + Tetrahydrofolate ⇌ Dihydrolipolprotein + NH3 + 5-10-Methylenetetrahydrofolate | cytosol | 2.1.2.10 | nsi:A6J88_06460 or mym:A176_000558 | -
dihydrolipoylprotein:NAD+ oxidoreductase | NAD + Dihydrolipolprotein ⇌ Lipoylprotein + NADH + H+ | cytosol | 1.8.1.4 | nsi:A6J88_12565 or nsi:A6J88_13640 or nsi:A6J88_09450 | -
Cdp-Diacylglycerol:L-Serine 3-Phosphatidyltransferase | L-Serine + CDP-diacylglycerol ⇌ CMP + H+ + ps_BS | cytosol | 2.7.8.8 | nsi:A6J88_07780 | -
ATP:L-homoserine O-phosphotransferase | ATP + L-Homoserine → ADP + H+ + O-Phospho-L-homoserine | cytosol | 2.7.1.39 | this:HZT40_22850 or nsi:A6J88_06725 | -
O-Phospho-L-homoserine phospho-lyase (adding water) | O-Phospho-L-homoserine + H2O → L-Threonine + Phosphate | cytosol | 4.2.3.1, 4.2.99.2 | nsi:A6J88_11810 | -
L-serine dehydratase | L-Threonine → NH3 + 2-Oxobutyrate | cytosol | 4.3.1.19 | nsi:A6J88_09245 | -
R09800 | Ectoine + H2O ⇌ (2S)-2-acetamido-4-aminobutanoate | cytosol | 3.5.4.44 | mesw:A9K65_031015 | -
N2-acetyl-L-2,4-diaminobutanoate amidohydrolase | (2S)-2-acetamido-4-aminobutanoate + H2O ⇌ L-2,4-Diaminobutyrate + Acetate | cytosol | 3.5.1.-, 3.5.1.125 | daa:AKL17_0185 | -

Genes: nsi:A6J88_07065, nsi:A6J88_13665, kci:CKCE_0405, nsi:A6J88_01245, nsi:A6J88_07615, nsi:A6J88_06460, mym:A176_000558, nsi:A6J88_03185, daa:AKL17_0185, nsi:A6J88_12565, nsi:A6J88_13640, nsi:A6J88_09450, nsi:A6J88_02375, nsi:A6J88_09245, rgl:CS053_14505, nsi:A6J88_11870, nsi:A6J88_06490, nsi:A6J88_12845, nsi:A6J88_06400, apo:Arcpr_1465, nsi:A6J88_11810, nsi:A6J88_07780, this:HZT40_22850, nsi:A6J88_06725, nsi:A6J88_11890, mesw:A9K65_031015

Subsystem: Glycine, serine and threonine metabolism